One subsystem of 16bestgem Ectocarpus sp7, a genome-scale metabolic model of Ectocarpus: 4 reactions and 6 genes.

reaction | equation | compartment | EC | gene rule | PMID
2-octaprenyl-6-hydroxyphenyl methylase | S-adenosyl-L-methionine + 3-(all-trans-octaprenyl)benzene-1,2-diol -> H+ + 2-methoxy-6-(all-trans-octaprenyl)phenol + S-adenosyl-L-homocysteine | cytosol | - | Ec_02_003340_1 | -
2-Octaprenyl-6-methoxy-benzoquinol methylase | S-adenosyl-L-methionine + 2-methoxy-6-all trans-octaprenyl-1,4-benzoquinol -> H+ + S-adenosyl-L-homocysteine + 6-methoxy-3-methyl-2-all-trans-octaprenyl-1,4-benzoquinol | cytosol | - | Ec_08_006620_1 | -
Hydroxybenzoate octaprenyltransferase | all-trans-octaprenyl diphosphate + 4-Hydroxybenzoate -> 4-hydroxy-3-octaprenylbenzoate + diphosphate | cytosol | - | (Ec_00_007350_1) or (Ec_14_006600_1) or (Ec_14_006605_1) or (Ec_00_007360_1) | -
3-Dimethylubiquinonol 3-methyltransferase | S-adenosyl-L-methionine + 3-demethylubiquinol-8 -> H+ + ubiquinol-8 + S-adenosyl-L-homocysteine | cytosol | - | Ec_02_003340_1 | -

Genes: Ec_02_003340_1, Ec_08_006620_1, Ec_00_007350_1, Ec_14_006600_1, Ec_14_006605_1, Ec_00_007360_1

Subsystem: ubiquinol-8 biosynthesis (prokaryotic)